One subsystem of AGORA2 Streptococcus agalactiae BSU247, a genome-scale metabolic model of Streptococcus agalactiae BSU247, version 2.01: 34 reactions and 50 genes.

reaction | equation | compartment | EC | gene rule | PMID
6-phospho-beta-glucosidase | H2O + Salicin 6-phosphate → 2-(Hydroxymethyl)phenol + D-Glucose 6-phosphate | cytosol | 3.2.1.86 | SAG0099_RS112995 or SAG0099_RS111450 or WP_000215674.1 or WP_000989482.1 | -
alpha-D-Glucose 6-phosphate ketol-isomerase | D-Glucose 6-phosphate ⇌ beta-D-glucose 6-phosphate | cytosol | 5.3.1.9 | SAG0099_RS117840 or QOR44_RS02235 [WP_000148892.1] | -
beta-D-Glucose 6-phosphate ketol-isomerase | beta-D-glucose 6-phosphate ⇌ D-Fructose 6-phosphate | cytosol | 5.3.1.9 | QOR44_RS02235 [WP_000148892.1] or SAG0099_RS117840 | -
Phosphofructokinase | ATP + D-Fructose 6-phosphate → ADP + D-Fructose 1,6-bisphosphate + H+ | cytosol | 2.7.1.11 | 1154827.3.1816_22.peg | -
Fructose-Bisphosphate Aldolase | D-Fructose 1,6-bisphosphate ⇌ Dihydroxyacetone phosphate + Glyceraldehyde 3-phosphate | cytosol | 4.1.2.13 | 1154827.3.845_5.peg | -
Triose-Phosphate Isomerase | Dihydroxyacetone phosphate ⇌ Glyceraldehyde 3-phosphate | cytosol | 5.3.1.1 | 1154827.3.1660_45.peg | -
glyceraldehyde-3-phosphate dehydrogenase (NADP+) irreversible | Glyceraldehyde 3-phosphate + H2O + NADP+ → 3-Phospho-D-glycerate + 2 H+ + NADPH | cytosol | - | SAG0099_RS112840 | -
Phosphoglycerate Kinase | 3-Phospho-D-glycerate + ATP ⇌ 3-Phospho-D-glyceroyl phosphate + ADP | cytosol | 2.7.2.3 | 1154827.3.1085_30.peg | -
Glyceraldehyde-3-Phosphate Dehydrogenase | Glyceraldehyde 3-phosphate + NAD+ + phosphate ⇌ 3-Phospho-D-glyceroyl phosphate + H+ + NADH | cytosol | 1.2.1.12, 1.2.1.59 | - | -
D-Glyceraldehyde-3-phosphate:NADP+ oxidoreductase(phosphorylating) | Glyceraldehyde 3-phosphate + NADP+ + phosphate ⇌ 3-Phospho-D-glyceroyl phosphate + H+ + NADPH | cytosol | 1.2.1.13, 1.2.1.59 | 1154827.3.1725_12.peg | -
Phosphoglycerate Mutase | D-Glycerate 2-phosphate ⇌ 3-Phospho-D-glycerate | cytosol | 5.4.2.1, 5.4.2.11, 5.4.2.12 | 1154827.3.1661_33.peg | -
Fructose-Bisphosphatase | D-Fructose 1,6-bisphosphate + H2O → D-Fructose 6-phosphate + phosphate | cytosol | 3.1.3.11 | 1154827.3.176_9.peg | -
Glucose-6-Phosphate Isomerase | D-Glucose 6-phosphate ⇌ D-Fructose 6-phosphate | cytosol | 5.3.1.9 | 1154827.3.638_27.peg | -
Phosphoglucomutase | D-Glucose 1-phosphate ⇌ D-Glucose 6-phosphate | cytosol | 5.4.2.2, 5.4.2.5, 5.4.2.8 | WP_000222544.1 or WP_001106851.1 or SAG0099_RS111620 | -
Salicin 6 phosphate glucohydrolase | H2O + Salicin 6-phosphate → 2-(Hydroxymethyl)phenol + beta-D-glucose 6-phosphate | cytosol | 3.2.1.86 | (SAG0099_RS112995 or SAG0099_RS111450 or WP_000989482.1 or WP_000215674.1) or (SAG0099_RS112995 or SAG0099_RS111450 or WP_000989482.1 or WP_000215674.1) | -
Arbutin 6-phosphate glucohydrolase | Arbutin 6-phosphate + H2O → D-Glucose 6-phosphate + Hydroquinone | cytosol | 3.2.1.86 | WP_000989482.1 or WP_000215674.1 or SAG0099_RS111450 or SAG0099_RS112995 | -
Arbutin 6-phosphate glucohydrolase | Arbutin 6-phosphate + H2O → beta-D-glucose 6-phosphate + Hydroquinone | cytosol | 3.2.1.86 | (SAG0099_RS112995 or SAG0099_RS111450 or WP_000989482.1 or WP_000215674.1) or (SAG0099_RS112995 or WP_000215674.1 or WP_000989482.1 or SAG0099_RS111450) | -
alcohol dehydrogenase (ethanol) | Ethanol + NAD+ ⇌ Acetaldehyde + H+ + NADH | cytosol | 1.1.1.1, 1.1.1.71 | (QOR44_RS07990 [WP_001200719.1] or SAG0099_RS117120 or SAG0099_RS114395 or SAG0099_RS117115) or (QOR44_RS07990 [WP_001200719.1] or SAG0099_RS114395 or SAG0099_RS117115 or SAG0099_RS117120) | -
Aldehyde Dehydrogenase (Acetaldehyde, NAD) | Acetaldehyde + H2O + NAD+ → Acetate + 2 H+ + NADH | cytosol | 1.2.1.3, 1.2.1.5 | WP_000323650.1 | -
Acetyl Coenzyme A Synthetase | Acetate + ATP + CoA → Acetyl-CoA + AMP + Diphosphate | cytosol | 6.2.1.1 | - | -
pyruvate dehydrogenase (dihydrolipoamide) reversible | S-Acetyldihydrolipoamide + CoA ⇌ Acetyl-CoA + dihydrolipoamide | cytosol | 2.3.1.12 | SAG0099_RS112565 | -
pyruvate dehydrogenase (dihydrolipoamide dehydrogenase) | dihydrolipoamide + NAD+ → H+ + lipoamide + NADH | cytosol | 1.8.1.4 | SAG0099_RS112560 or SAG0099_RS116800 | -
aldehyde dehydrogenase D glyceraldehyde NAD | D-Glyceraldehyde + H2O + NAD+ → D-glycerate + 2 H+ + NADH | cytosol | - | WP_000323650.1 | -
6-phospho-beta-glucosidase | 6-Phospho-beta-D-glucosyl-(1,4)-D-glucose + H2O → D-Glucose 6-phosphate + D-glucose | cytosol | 3.2.1.86 | (SAG0099_RS112995 or SAG0099_RS111450 or WP_000215674.1 or WP_000989482.1) or (WP_000989482.1 or WP_000215674.1 or SAG0099_RS111450 or SAG0099_RS112995) | -
aldose 1-epimerase (glucose), reversible | beta D-glucose ⇌ D-glucose | cytosol | 5.1.3.3 | SAG0099_RS114260 or QOR44_RS02455 [WP_000119699.1] or SAG0099_RS114265 | -
Hexokinase (D-Glucose:ATP) | ATP + D-glucose → ADP + D-Glucose 6-phosphate + H+ | cytosol | 2.7.1.1, 2.7.1.2 | WP_000038549.1 or SAG0099_RS114105 | -
Enolase | D-Glycerate 2-phosphate ⇌ H2O + Phosphoenolpyruvate | cytosol | 4.2.1.11 | 1154827.3.1553_3.peg | -
Pyruvate Kinase | ADP + H+ + Phosphoenolpyruvate → ATP + Pyruvate | cytosol | 2.7.1.40 | 1154827.3.1817_36.peg | -
L-Lactate Dehydrogenase | L-lactate + NAD+ ⇌ H+ + NADH + Pyruvate | cytosol | 1.1.1.27 | (SAG0099_RS116725 or WP_000197049.1 or SAG0099_RS112325 or QOR44_RS04470 [WP_000127487.1]) or (SAG0099_RS112325 or SAG0099_RS116725 or WP_000197049.1 or QOR44_RS04470 [WP_000127487.1]) | -
Pyruvate,phosphate dikinase. | ATP + phosphate + Pyruvate → AMP + H+ + Phosphoenolpyruvate + Diphosphate | cytosol | 2.7.9.1 | SAG0099_RS115300 or WP_000448259.1 | -
fructose-1-phosphate kinase | ATP + D-Fructose 1-phosphate → ADP + D-Fructose 1,6-bisphosphate + H+ | cytosol | 2.7.1.56 | ((WP_000640758.1 or SAG0099_RS118620) and (WP_000604243.1 or SAG0099_RS116210)) or (SAG0099_RS114280 or WP_000136463.1) | -
glucose-1-phosphate adenylyltransferase | ATP + D-Glucose 1-phosphate + H+ → ADP alpha-D-glucoside(2-) + Diphosphate | cytosol | 2.7.7.27 | (QOR44_RS04090 [WP_000787289.1] or SAG0099_RS112695) and SAG0099_RS112690 | -
ATPD-glucose 6-phosphotransferase | ATP + beta D-glucose → ADP + beta-D-glucose 6-phosphate + H+ | cytosol | 2.7.1.1 | WP_000038549.1 or SAG0099_RS114105 | -
Phosphofructokinase | ATP + D-Tagatose 6-phosphate → ADP + H+ + D-Tagatose 1,6-biphosphate | cytosol | 2.7.1.11 | ((SAG0099_RS118620 or WP_000640758.1) and (SAG0099_RS116210 or WP_000604243.1)) or SAG0099_RS112410 or SAG0099_RS115970 or (WP_000136463.1 or SAG0099_RS114280) | -

Genes: SAG0099_RS112995, SAG0099_RS111450, WP_000215674.1, WP_000989482.1, QOR44_RS07990, SAG0099_RS117120, SAG0099_RS114395, SAG0099_RS117115, WP_000323650.1, SAG0099_RS112840, 1154827.3.1553_3.peg, 1154827.3.845_5.peg, 1154827.3.176_9.peg, WP_000640758.1, SAG0099_RS118620, WP_000604243.1, SAG0099_RS116210, SAG0099_RS114280, WP_000136463.1, SAG0099_RS117840, QOR44_RS02235, SAG0099_RS114260, QOR44_RS02455, SAG0099_RS114265, 1154827.3.1725_12.peg, QOR44_RS04090, SAG0099_RS112695, SAG0099_RS112690, WP_000038549.1, SAG0099_RS114105, SAG0099_RS116725, WP_000197049.1, SAG0099_RS112325, QOR44_RS04470, SAG0099_RS112565, SAG0099_RS112560, SAG0099_RS116800, 1154827.3.1816_22.peg, SAG0099_RS112410, SAG0099_RS115970, 1154827.3.638_27.peg, 1154827.3.1085_30.peg, 1154827.3.1661_33.peg, WP_000222544.1, WP_001106851.1, SAG0099_RS111620, SAG0099_RS115300, WP_000448259.1, 1154827.3.1817_36.peg, 1154827.3.1660_45.peg

Subsystem: Glycolysis/gluconeogenesis